# Triacylglycerol Degradation TG(18:3(6Z,9Z,12Z)/22:0/20:0) (SMP0013315, PW014179)

Organism: Arabidopsis thaliana
Category: Metabolite Pathway / Metabolic

## Summary
In higher plants, the primary seed storage reserve is triacylglycerol rather than carbohydrates. Thus, triacylglycerol degradation is an important pathway from which plants obtain energy for growth. First, triacylglycerol lipase, an enzyme localized to the oil body (storage vacuole) membrane, catalyzes the conversion of a triglyceride into a 1,2-diglyceride. Second, the predicted enzyme diglyceride lipase (coloured orange in the image) is theorized to catalyze the conversion of a 1,2-diglyceride iinto a 2-acylglycerol. Third, a 2-acylglycerol is spontaneously converted into a 1-monoglyceride. Fourth, acylhydrolase catalyzes the conversion of a 1-monoglyceride into glycerol. Fifth, glycerol kinase catalyzes the conversion of glycerol into glycerol 3-phosphate. Sixth, glycerol-3-phosphate dehydrogenase (coloured dark green in the image), localized to the mitochondrial inner membrane, catalyzes the conversion of glycerol 3-phosphate into glycerone phosphate.

## Reactions and transport
1. Water + TG(18:3(6Z,9Z,12Z)/22:0/20:0) => Arachidic acid + DG(18:3(6Z,9Z,12Z)/22:0/0:0) + Hydrogen Ion; enzyme: triacylglycerol lipase (SDP1); EC 3.1.1.3
2. Water + DG(18:3(6Z,9Z,12Z)/22:0/0:0) => Gamma-Linolenic acid + MG(0:0/22:0/0:0) + Hydrogen Ion; enzyme: diglyceride lipase (?); EC 3.1.1.34/3.1.1.79
3. MG(0:0/22:0/0:0) => MG(22:0/0:0/0:0); spontaneous
4. Water + MG(22:0/0:0/0:0) => Glycerol + Hydrogen Ion + Behenic acid; enzyme: acylhydrolase (DSEL); EC 3.1.1.23
5. Glycerol + Adenosine triphosphate <=> Adenosine diphosphate + Hydrogen Ion + Glycerol 3-phosphate; enzyme: glycerol kinase (NHO1); EC 2.7.1.30
6. Transport: Glycerol 3-phosphate [Cytosol] => Glycerol 3-phosphate [Mitochondrial Inner Membrane]; transporter: glycerol 3-phosphate transporter (?)
7. Glycerol 3-phosphate + an electron-transfer quinone => Glycerone phosphate + electron-transfer quinol; enzyme: glycerol-3-phosphate dehydrogenase (SDP6); EC 1.1.5.3

## Linked pathways
diacylglycerol and triacylglycerol biosynthesis via TG(18:3(6Z,9Z,12Z)/22:0/20:0)

## Proteins
glycerol kinase (NHO1, Q9M8L4); acylhydrolase (DSEL, O49523); glycerol 3-phosphate transporter (?, Z0Z000); glycerol-3-phosphate dehydrogenase (SDP6, Q9SS48); diglyceride lipase (?, Z0Z000); triacylglycerol lipase (SDP1, Q9LZA6)

## Metabolites
Adenosine diphosphate; Adenosine triphosphate; Arachidic acid; Behenic acid; DG(18:3(6Z,9Z,12Z)/22:0/0:0); Gamma-Linolenic acid; Glycerol; Glycerol 3-phosphate; Glycerone phosphate; Hydrogen Ion; MG(0:0/22:0/0:0); MG(22:0/0:0/0:0); TG(18:3(6Z,9Z,12Z)/22:0/20:0); Water; an electron-transfer quinone; electron-transfer quinol

## References
PMID 22303259, PMID 21477884, PMID 14756771, PMID 12586344, PMID 11130712, PMID 27862469, PMID 11130713